One subsystem of AGORA2 Streptococcus agalactiae GB00965, a genome-scale metabolic model of Streptococcus agalactiae GB00965, version 2.01: 7 reactions and 11 genes.

1. Aminobutyraldehyde Dehydrogenase, EC 1.2.1.-, 1.2.1.19, 1.2.1.3
   4-Aminobutanal + H2O + NAD+ → 4-Aminobutanoate + 2 H+ + NADH  (cytosol)
   Genes: WP_000323650.1 or (SAG0373_RS0103535 or WP_000542446.1)
   Rhea 19108; KEGG R02549; MetaNetX MNXR95191

2. 4-Aminobutyraldehyde:nad[c]+ oxidoreductase, EC 1.2.1.3
   4-Aminobutanal + H2O + NADP+ ⇌ 4-Aminobutanoate + 2 H+ + NADPH  (cytosol)
   Genes: WP_000323650.1
   MetaNetX MNXR14923

3. beta-Alanyl-CoA cmmonia-lyase
   beta-Alanyl-CoA ⇌ H+ + Ammonium + acryloyl-CoA(4-)  (cytosol)
   Genes: SAG0373_RS0105085 or WP_000164575.1

4. beta-Alanyl-N(pai)-methyl-L-histidine hydrolase
   Anserine + H2O ⇌ 3-Methylhistidine + beta-alanine  (cytosol)
   Genes: SAG0373_RS0100290

5. N-(D-1-carboxyethyl)-beta-alanine:NAD+ oxidoreductase(beta-alanine-forming)
   beta-Alanopine + H2O + NAD+ ⇌ beta-alanine + H+ + NADH + Pyruvate  (cytosol)
   Genes: SAG0373_RS0102860 or WP_000358398.1 or QOR44_RS06445

6. N-Acetyl-beta-alanine amidohydrolase
   H2O + N-Acetyl-beta-alanine ⇌ Acetate + beta-alanine  (cytosol)
   Genes: nagA or SAG0373_RS0104525

7. Beta-Aminopropion Aldehyde:NAD+ Oxidoreductase
   beta-Aminopropion aldehyde + H2O + NAD+ → beta-alanine + 2 H+ + NADH  (cytosol)
   Genes: WP_000323650.1
   MetaNetX MNXR95891

Subsystem: Beta-alanine metabolism